Faecimonas_sp017886705_corn_gapFilled_adapted (ParkinsonLab/Chicken_microbiome): putrescine degradation IV
Organism: an organism or community that the file does not name
3 reactions and 1 gene.

1. 3-aminopropanal:NAD+ oxidoreductase, EC 1.2.1.19, 1.5.1.35
   2 H+ + NADH + beta-Alanine <-> H2O + NAD + 3-Aminopropanal  (cytosol)
   Genes: k141_131_7988_9412
   KEGG R00904; MetaNetX MNXR95748

2. 4-aminobutanal:NAD+ 1-oxidoreductase, EC 1.2.1.19, 1.5.1.35
   H2O + NAD + 4-Aminobutanal -> 2 H+ + NADH + GABA  (cytosol)
   Genes: k141_131_7988_9412
   KEGG R02549; MetaNetX MNXR95191

3. 1-pyrroline dehydrogenase, EC 1.2.1.19, 1.5.1.35
   2 H2O + NAD + 1-Pyrroline -> 2 H+ + NADH + GABA  (cytosol)
   Genes: k141_131_7988_9412
   MetaNetX MNXR114986